SRR9206427.asm1 (Gibbons-Lab/2021_microbiome_course_data): Lipids
Organism: an organism or community that the file does not name
7 reactions and 8 genes.
The model file names no subsystems; reactions are grouped by the subsystem or pathway that their identifiers have in BiGG, VMH, KEGG or MetaCyc, so a group may be only a fragment of its pathway.

- Acetyl-CoA + Decanoyl CoA <=> 3-Oxododecanoyl-CoA + Coenzyme A in the cytosol. Acetyl CoA C acyltransferase  decanoyl CoA (EC 2.3.1.16), no gene assigned.
- Acetyl-CoA + Dodecanoyl CoA n C120CoA <=> 3-Oxotetradecanoyl-CoA + Coenzyme A in the cytosol. Acetyl CoA C acyltransferase  dodecanoyl CoA, no gene assigned.
- Decanoyl CoA + Nicotinamide adenine dinucleotide <=> Trans-Dec-2-enoyl-CoA + H+ + Nicotinamide adenine dinucleotide - reduced in the cytosol. Acyl CoA dehydrogenase  decanoyl CoA (EC 1.3.99.3), encoded by k141_311_51.
- Dodecanoyl CoA n C120CoA + Nicotinamide adenine dinucleotide <=> H+ + Nicotinamide adenine dinucleotide - reduced + Trans Dodec 2 enoyl CoA in the cytosol. Acyl CoA dehydrogenase  dodecanoyl CoA, encoded by k141_311_51.
- (S)-3-Hydroxydodecanoyl-CoA <=> H2O + Trans Dodec 2 enoyl CoA in the cytosol. 3 hydroxyacyl CoA dehydratase  3 hydroxydodecanoyl CoA (EC 4.2.1.17, 4.2.1.74), encoded by k141_179_102.
- Nicotinamide adenine dinucleotide + Palmitoyl-CoA (n-C16:0CoA) <=> H+ + Trans-Hexadec-2-enoyl-CoA + Nicotinamide adenine dinucleotide - reduced in the cytosol. Acyl-CoA dehydrogenase (hexadecanoyl-CoA), encoded by k141_311_51.
- Acetyl-CoA + 17 H+ + 6 Malonyl CoA + 12 Nicotinamide adenine dinucleotide phosphate - reduced => 6 CO2 + 7 Coenzyme A + 5 H2O + 12 Nicotinamide adenine dinucleotide phosphate + Tetradecanoate (n-C14:0) in the cytosol. B-ketoacyl synthetase (n-C14:0) (EC 2.3.1.41), encoded by (k141_183_172 and k141_277_172 and k141_334_82 and k141_77_161) or (k141_144_3 and k141_183_172 and k141_277_172 and k141_334_82 and k141_479_68).

Genes: k141_311_51, k141_179_102, k141_183_172, k141_277_172, k141_334_82, k141_77_161, k141_144_3, k141_479_68